Cardiolipin Biosynthesis CL(10:0/15:0/i-17:0/i-22:0) (SMP0178069, PW179761)

Organism: Homo sapiens
Category: Metabolic

Description:
Cardiolipin (CL) is an important component of the inner mitochondrial membrane where it constitutes about 20% of the total lipid composition. It is essential for the optimal function of numerous enzymes that are involved in mitochondrial energy metabolism (Wikipedia). Cardiolipin biosynthesis occurs mainly in the mitochondria, but there also exists an alternative synthesis route for CDP-diacylglycerol that takes place in the endoplasmic reticulum. This second route may supplement this pathway. All membrane-localized enzymes are coloured dark green in the image. First, dihydroxyacetone phosphate (or glycerone phosphate) from glycolysis is used by the cytosolic enzyme glycerol-3-phosphate dehydrogenase [NAD(+)] to synthesize sn-glycerol 3-phosphate. Second, the mitochondrial outer membrane enzyme glycerol-3-phosphate acyltransferase esterifies an acyl-group to the sn-1 position of sn-glycerol 3-phosphate to form 1-acyl-sn-glycerol 3-phosphate (lysophosphatidic acid or LPA). Third, the enzyme 1-acyl-sn-glycerol-3-phosphate acyltransferase converts LPA into phosphatidic acid (PA or 1,2-diacyl-sn-glycerol 3-phosphate) by esterifying an acyl-group to the sn-2 position of the glycerol backbone. PA is then transferred to the inner mitochondrial membrane to continue cardiolipin synthesis. Fourth, magnesium-dependent phosphatidate cytidylyltransferase catalyzes the conversion of PA into CDP-diacylglycerol. Fifth, CDP-diacylglycerol--glycerol-3-phosphate 3-phosphatidyltransferase synthesizes phosphatidylglycerophosphate (PGP). Sixth, phosphatidylglycerophosphatase and protein-tyrosine phosphatase dephosphorylates PGP to form phosphatidylglycerol (PG). Last, cardiolipin synthase catalyzes the synthesis of cardiolipin by transferring a phosphatidyl group from a second CDP-diacylglycerol to PG. It requires a divalent metal cation cofactor.

Proteins:
Glycerol-3-phosphate dehydrogenase [NAD(+)], cytoplasmic (GPD1, P21695); 1-Acyl-sn-glycerol-3-phosphate acyltransferase epsilon (AGPAT5, Q9NUQ2); Phosphatidate cytidylyltransferase 2 (CDS2, O95674); CDP-diacylglycerol--glycerol-3-phosphate 3-phosphatidyltransferase, mitochondrial (PGS1, Q32NB8); Phosphatidylglycerophosphatase and protein-tyrosine phosphatase 1 (PTPMT1, Q8WUK0); Cardiolipin synthase (CRLS1, Q9UJA2); Glycerol-3-phosphate acyltransferase

Genes in the diagram:
GPAM

Metabolites:
CDP-DG(10:0/15:0); CDP-DG(i-17:0/i-22:0); Coenzyme A; Cytidine monophosphate; Cytidine triphosphate; Decanoyl-CoA; Dihydroxyacetone phosphate; Glycerol 3-phosphate; Hydrogen Ion; LysoPA(10:0/0:0); NAD; NADH; PA(10:0/15:0); Pentadecanoyl-CoA; PG(16:0/16:0); PGP(10:0/15:0); Phosphate; Pyrophosphate; Water

Reactions among these elements:
1. Dihydroxyacetone phosphate + NADH => Glycerol 3-phosphate + NAD; catalysed by Glycerol-3-phosphate dehydrogenase [NAD(+)], cytoplasmic (GPD1)
2. Decanoyl-CoA + Glycerol 3-phosphate => Coenzyme A + LysoPA(10:0/0:0); catalysed by Glycerol-3-phosphate acyltransferase (GPAM), glycerol-3-phosphate acyltransferase
3. LysoPA(10:0/0:0) + Pentadecanoyl-CoA => Coenzyme A + PA(10:0/15:0); catalysed by 1-Acyl-sn-glycerol-3-phosphate acyltransferase epsilon

References:
PMID 16678169, PMID 21173190, PMID 22409430, PMID 18238778, PMID 16460752, PMID 24549054, PMID 7772607, PMID 14702039, PMID 17974005